A KEGG organism pathway
Organism: Weeksella virosa (Prokaryotes > Bacteria > Bacteroidota > Weeksella)
Projected from a reference pathway through KEGG orthologs, so not all of it need apply to this organism.

Reaction sequence 1
1. Pyruvate => (S)-2-Acetolactate. (S)-2-Acetolactate + CO2 <=> 2 Pyruvate (R00226, EC 2.2.1.6). Catalysed by acetolactate synthase I/II/III large subunit: Weevi_0072; acetolactate synthase I/III small subunit: Weevi_0073.
2. (S)-2-Acetolactate <=> 3-Hydroxy-3-methyl-2-oxobutanoic acid (R05071, EC 1.1.1.86). Catalysed by ketol-acid reductoisomerase: Weevi_0074.
3. 3-Hydroxy-3-methyl-2-oxobutanoic acid => (R)-2,3-Dihydroxy-3-methylbutanoate. (R)-2,3-Dihydroxy-3-methylbutanoate + NADP+ <=> 3-Hydroxy-3-methyl-2-oxobutanoic acid + NADPH + H+ (R04440, EC 1.1.1.86). Catalysed by ketol-acid reductoisomerase: Weevi_0074.
  Alternative to steps 2-3: (S)-2-Acetolactate => (R)-2,3-Dihydroxy-3-methylbutanoate. (R)-2,3-Dihydroxy-3-methylbutanoate + NADP+ <=> (S)-2-Acetolactate + NADPH + H+ (R04439, EC 1.1.1.86). Catalysed by ketol-acid reductoisomerase: Weevi_0074.
4. (R)-2,3-Dihydroxy-3-methylbutanoate => 3-Methyl-2-oxobutanoic acid. (R)-2,3-Dihydroxy-3-methylbutanoate <=> 3-Methyl-2-oxobutanoic acid + H2O (R04441, EC 4.2.1.9). Catalysed by dihydroxy-acid dehydratase: Weevi_0071.
5. 3-Methyl-2-oxobutanoic acid <=> L-Valine. L-Valine + 2-Oxoglutarate <=> 3-Methyl-2-oxobutanoic acid + L-Glutamate (R01214, EC 2.6.1.42). Catalysed by branched-chain amino acid aminotransferase: Weevi_0070, Weevi_1505, Weevi_1645.
6. New starting compound: 2-Oxobutanoate => (S)-2-Aceto-2-hydroxybutanoate. Pyruvate + 2-Oxobutanoate <=> (S)-2-Aceto-2-hydroxybutanoate + CO2 (R08648, EC 2.2.1.6). Catalysed by acetolactate synthase I/II/III large subunit: Weevi_0072; acetolactate synthase I/III small subunit: Weevi_0073.
7. (S)-2-Aceto-2-hydroxybutanoate <=> (R)-3-Hydroxy-3-methyl-2-oxopentanoate (R05069, EC 1.1.1.86). Catalysed by ketol-acid reductoisomerase: Weevi_0074.
8. (R)-3-Hydroxy-3-methyl-2-oxopentanoate => (R)-2,3-Dihydroxy-3-methylpentanoate. (R)-2,3-Dihydroxy-3-methylpentanoate + NADP+ <=> (R)-3-Hydroxy-3-methyl-2-oxopentanoate + NADPH + H+ (R05068, EC 1.1.1.86). Catalysed by ketol-acid reductoisomerase: Weevi_0074.
9. (R)-2,3-Dihydroxy-3-methylpentanoate => (S)-3-Methyl-2-oxopentanoic acid. (R)-2,3-Dihydroxy-3-methylpentanoate <=> (S)-3-Methyl-2-oxopentanoic acid + H2O (R05070, EC 4.2.1.9). Catalysed by dihydroxy-acid dehydratase: Weevi_0071.
10. (S)-3-Methyl-2-oxopentanoic acid <=> L-Isoleucine. L-Isoleucine + 2-Oxoglutarate <=> (S)-3-Methyl-2-oxopentanoic acid + L-Glutamate (R02199, EC 2.6.1.42). Catalysed by branched-chain amino acid aminotransferase: Weevi_0070, Weevi_1505, Weevi_1645.

Reaction sequence 2
1. Chorismate => Anthranilate. Chorismate + Ammonia <=> Anthranilate + Pyruvate + H2O (R00985, EC 4.1.3.27). Catalysed by anthranilate synthase component I: Weevi_0928; anthranilate synthase component II: Weevi_0929. Alternatively: Chorismate + L-Glutamine <=> Anthranilate + Pyruvate + L-Glutamate (R00986, EC 4.1.3.27). Catalysed by anthranilate synthase component I: Weevi_0928; anthranilate synthase component II: Weevi_0929.
2. Anthranilate => N-(5-Phospho-D-ribosyl)anthranilate. N-(5-Phospho-D-ribosyl)anthranilate + Diphosphate <=> Anthranilate + 5-Phospho-alpha-D-ribose 1-diphosphate (R01073, EC 2.4.2.18). Catalysed by anthranilate phosphoribosyltransferase: Weevi_0930.
3. N-(5-Phospho-D-ribosyl)anthranilate <=> 1-(2-Carboxyphenylamino)-1-deoxy-D-ribulose 5-phosphate (R03509, EC 5.3.1.24). Catalysed by phosphoribosylanthranilate isomerase: Weevi_0932.
4. 1-(2-Carboxyphenylamino)-1-deoxy-D-ribulose 5-phosphate => Indoleglycerol phosphate. 1-(2-Carboxyphenylamino)-1-deoxy-D-ribulose 5-phosphate <=> Indoleglycerol phosphate + CO2 + H2O (R03508, EC 4.1.1.48). Catalysed by indole-3-glycerol phosphate synthase: Weevi_0931.
5. Indoleglycerol phosphate => L-Tryptophan. L-Serine + Indoleglycerol phosphate <=> L-Tryptophan + D-Glyceraldehyde 3-phosphate + H2O (R02722, EC 4.2.1.20). Catalysed by tryptophan synthase alpha chain: Weevi_1093; tryptophan synthase beta chain: Weevi_0933.

Reaction sequence 3
1. Glycerone phosphate <=> D-Glyceraldehyde 3-phosphate. D-Glyceraldehyde 3-phosphate <=> Glycerone phosphate (R01015, EC 5.3.1.1). Catalysed by triosephosphate isomerase (TIM): Weevi_1499.
2. D-Glyceraldehyde 3-phosphate <=> 3-Phospho-D-glyceroyl phosphate. D-Glyceraldehyde 3-phosphate + Orthophosphate + NAD+ <=> 3-Phospho-D-glyceroyl phosphate + NADH + H+ (R01061, EC 1.2.1.12). Catalysed by glyceraldehyde 3-phosphate dehydrogenase (phosphorylating): Weevi_1166, Weevi_1530.
3. 3-Phospho-D-glyceroyl phosphate <=> 3-Phospho-D-glycerate. ATP + 3-Phospho-D-glycerate <=> ADP + 3-Phospho-D-glyceroyl phosphate (R01512, EC 2.7.2.3). Catalysed by phosphoglycerate kinase: Weevi_1018.
4. 3-Phospho-D-glycerate <=> 2-Phospho-D-glycerate. 2-Phospho-D-glycerate <=> 3-Phospho-D-glycerate (R01518, EC 5.4.2.12). Catalysed by 2,3-bisphosphoglycerate-independent phosphoglycerate mutase: Weevi_0633.
5. 2-Phospho-D-glycerate <=> Phosphoenolpyruvate. 2-Phospho-D-glycerate <=> Phosphoenolpyruvate + H2O (R00658, EC 4.2.1.11). Catalysed by enolase 1/2/3: Weevi_1513.
6. Phosphoenolpyruvate => Pyruvate. ATP + Pyruvate <=> ADP + Phosphoenolpyruvate (R00200, EC 2.7.1.40). Catalysed by pyruvate kinase: Weevi_1068.

Reaction sequence 4
1. D-Fructose 6-phosphate + D-Glyceraldehyde 3-phosphate <=> D-Erythrose 4-phosphate + D-Xylulose 5-phosphate (R01067, EC 2.2.1.1). Catalysed by transketolase: Weevi_0544, Weevi_0546.
2. D-Erythrose 4-phosphate + D-Fructose 6-phosphate <=> Sedoheptulose 7-phosphate + D-Glyceraldehyde 3-phosphate. Sedoheptulose 7-phosphate + D-Glyceraldehyde 3-phosphate <=> D-Erythrose 4-phosphate + D-Fructose 6-phosphate (R08575, EC 2.2.1.2). Catalysed by transaldolase: Weevi_1653.
3. Sedoheptulose 7-phosphate + D-Glyceraldehyde 3-phosphate <=> D-Ribose 5-phosphate + D-Xylulose 5-phosphate (R01641, EC 2.2.1.1). Catalysed by transketolase: Weevi_0544, Weevi_0546.
4. D-Xylulose 5-phosphate <=> D-Ribulose 5-phosphate. D-Ribulose 5-phosphate <=> D-Xylulose 5-phosphate (R01529, EC 5.1.3.1). Catalysed by ribulose-phosphate 3-epimerase: Weevi_1126.
5. D-Ribulose 5-phosphate <=> D-Ribose 5-phosphate. D-Ribose 5-phosphate <=> D-Ribulose 5-phosphate (R01056, EC 5.3.1.6). Catalysed by ribose 5-phosphate isomerase B: Weevi_1017.

Reaction sequence 5
1. Oxaloacetate + Acetyl-CoA => Citrate. Citrate + CoA <=> Acetyl-CoA + H2O + Oxaloacetate (R00351, EC 2.3.3.1). Catalysed by citrate synthase: Weevi_1514.
2. Citrate => Isocitrate. Citrate <=> cis-Aconitate + H2O (R01325, EC 4.2.1.3). Catalysed by aconitate hydratase: Weevi_0380, Weevi_1255. Then: Isocitrate <=> cis-Aconitate + H2O (R01900, EC 4.2.1.3). Catalysed by aconitate hydratase: Weevi_0380, Weevi_1255. Alternatively: Citrate <=> Isocitrate (R01324, EC 4.2.1.3). Catalysed by aconitate hydratase: Weevi_0380, Weevi_1255.
3. Isocitrate => 2-Oxoglutarate. Isocitrate + NADP+ <=> Oxalosuccinate + NADPH + H+ (R01899, EC 1.1.1.42). Catalysed by isocitrate dehydrogenase: Weevi_1186. Then: Oxalosuccinate <=> 2-Oxoglutarate + CO2 (R00268, EC 1.1.1.42). Catalysed by isocitrate dehydrogenase: Weevi_1186. Alternatively: Isocitrate + NADP+ <=> 2-Oxoglutarate + CO2 + NADPH + H+ (R00267, EC 1.1.1.42). Catalysed by isocitrate dehydrogenase: Weevi_1186.

Reaction sequence 6
1. L-Serine => O-Acetyl-L-serine. L-Serine + Acetyl-CoA <=> O-Acetyl-L-serine + CoA (R00586, EC 2.3.1.30). Catalysed by serine O-acetyltransferase: Weevi_1309.
2. O-Acetyl-L-serine + Hydrogen sulfide => L-Cysteine. O-Acetyl-L-serine + Hydrogen sulfide <=> L-Cysteine + Acetate (R00897, EC 2.5.1.47). Catalysed by cysteine synthase: Weevi_1308.

Reaction sequence 7 (genes listed for only part of it)
1. L-Aspartate => 4-Phospho-L-aspartate. ATP + L-Aspartate <=> ADP + 4-Phospho-L-aspartate (R00480, EC 2.7.2.4). Catalysed by aspartate kinase: Weevi_1140.
2. 4-Phospho-L-aspartate => L-Aspartate 4-semialdehyde. L-Aspartate 4-semialdehyde + Orthophosphate + NADP+ <=> 4-Phospho-L-aspartate + NADPH + H+ (R02291, EC 1.2.1.11). Catalysed by aspartate-semialdehyde dehydrogenase: Weevi_1032.
3. L-Aspartate 4-semialdehyde => (2S,4S)-4-Hydroxy-2,3,4,5-tetrahydrodipicolinate. L-Aspartate 4-semialdehyde + Pyruvate <=> (2S,4S)-4-Hydroxy-2,3,4,5-tetrahydrodipicolinate + H2O (R10147, EC 4.3.3.7). Catalysed by 4-hydroxy-tetrahydrodipicolinate synthase: Weevi_2012.
4. (2S,4S)-4-Hydroxy-2,3,4,5-tetrahydrodipicolinate => 2,3,4,5-Tetrahydrodipicolinate. 2,3,4,5-Tetrahydrodipicolinate + NAD+ + H2O <=> (2S,4S)-4-Hydroxy-2,3,4,5-tetrahydrodipicolinate + NADH + H+ (R04198, EC 1.17.1.8). Catalysed by 4-hydroxy-tetrahydrodipicolinate reductase: Weevi_2095. Alternatively: 2,3,4,5-Tetrahydrodipicolinate + NADP+ + H2O <=> (2S,4S)-4-Hydroxy-2,3,4,5-tetrahydrodipicolinate + NADPH + H+ (R04199, EC 1.17.1.8). Catalysed by 4-hydroxy-tetrahydrodipicolinate reductase: Weevi_2095.
5. 2,3,4,5-Tetrahydrodipicolinate => N-Succinyl-2-L-amino-6-oxoheptanedioate. Succinyl-CoA + 2,3,4,5-Tetrahydrodipicolinate + H2O <=> CoA + N-Succinyl-2-L-amino-6-oxoheptanedioate (R04365, EC 2.3.1.117). Catalysed by 2,3,4,5-tetrahydropyridine-2,6-dicarboxylate N-succinyltransferase: Weevi_1918.
6. N-Succinyl-2-L-amino-6-oxoheptanedioate => N-Succinyl-LL-2,6-diaminoheptanedioate. N-Succinyl-LL-2,6-diaminoheptanedioate + 2-Oxoglutarate <=> N-Succinyl-2-L-amino-6-oxoheptanedioate + L-Glutamate (R04475, EC 2.6.1.17). Catalysed by acetylornithine/N-succinyldiaminopimelate aminotransferase: Weevi_0301, Weevi_2085.
7. N-Succinyl-LL-2,6-diaminoheptanedioate => LL-2,6-Diaminoheptanedioate. Reaction R02734. No gene is listed for this step.
8. LL-2,6-Diaminoheptanedioate <=> meso-2,6-Diaminoheptanedioate (R02735, EC 5.1.1.7). Catalysed by diaminopimelate epimerase: Weevi_0713.
9. meso-2,6-Diaminoheptanedioate => L-Lysine. Reaction R00451. No gene is listed for this step.

Reaction sequence 8 (genes listed for only part of it)
1. Phosphoenolpyruvate + D-Erythrose 4-phosphate => 2-Dehydro-3-deoxy-D-arabino-heptonate 7-phosphate. Reaction R01826. No gene is listed for this step.
2. 2-Dehydro-3-deoxy-D-arabino-heptonate 7-phosphate => 3-Dehydroquinate. 2-Dehydro-3-deoxy-D-arabino-heptonate 7-phosphate <=> 3-Dehydroquinate + Orthophosphate (R03083, EC 4.2.3.4). Catalysed by 3-dehydroquinate synthase: Weevi_0421.
3. 3-Dehydroquinate => 3-Dehydroshikimate. 3-Dehydroquinate <=> 3-Dehydroshikimate + H2O (R03084, EC 4.2.1.10). Catalysed by 3-dehydroquinate dehydratase II: Weevi_0695.
4. 3-Dehydroshikimate => Shikimate. Reaction R02413. No gene is listed for this step.
5. Shikimate => Shikimate 3-phosphate. ATP + Shikimate <=> ADP + Shikimate 3-phosphate (R02412, EC 2.7.1.71). Catalysed by shikimate kinase: Weevi_1715.
6. Shikimate 3-phosphate => 5-O-(1-Carboxyvinyl)-3-phosphoshikimate. Phosphoenolpyruvate + Shikimate 3-phosphate <=> Orthophosphate + 5-O-(1-Carboxyvinyl)-3-phosphoshikimate (R03460, EC 2.5.1.19). Catalysed by 3-phosphoshikimate 1-carboxyvinyltransferase: Weevi_1312.
7. 5-O-(1-Carboxyvinyl)-3-phosphoshikimate => Chorismate. 5-O-(1-Carboxyvinyl)-3-phosphoshikimate <=> Chorismate + Orthophosphate (R01714, EC 4.2.3.5). Catalysed by chorismate synthase: Weevi_1791.

Reaction sequence 9 (genes listed for only part of it)
1. L-Glutamate => N-Acetyl-L-glutamate. Reaction R00259. No gene is listed for this step.
2. N-Acetyl-L-glutamate => N-Acetyl-L-glutamate 5-phosphate. ATP + N-Acetyl-L-glutamate <=> ADP + N-Acetyl-L-glutamate 5-phosphate (R02649, EC 2.7.2.8). Catalysed by acetylglutamate kinase: Weevi_0306.
3. N-Acetyl-L-glutamate 5-phosphate => N-Acetyl-L-glutamate 5-semialdehyde. N-Acetyl-L-glutamate 5-semialdehyde + Orthophosphate + NADP+ <=> N-Acetyl-L-glutamate 5-phosphate + NADPH + H+ (R03443, EC 1.2.1.38). Catalysed by N-acetyl-gamma-glutamyl-phosphate reductase: Weevi_0302.
4. N-Acetyl-L-glutamate 5-semialdehyde => N-Acetylornithine. N-Acetylornithine + 2-Oxoglutarate <=> N-Acetyl-L-glutamate 5-semialdehyde + L-Glutamate (R02283, EC 2.6.1.11). Catalysed by acetylornithine/N-succinyldiaminopimelate aminotransferase: Weevi_0301, Weevi_2085.
5. N-Acetylornithine + Carbamoyl phosphate => N-Acetyl-L-citrulline. Reaction R07245. No gene is listed for this step.
6. N-Acetyl-L-citrulline => L-Citrulline. N-Acetyl-L-citrulline + H2O <=> Acetate + L-Citrulline (R09107, EC 3.5.1.16). Catalysed by acetylornithine deacetylase: Weevi_0307.
7. L-Citrulline + L-Aspartate => N-(L-Arginino)succinate. ATP + L-Citrulline + L-Aspartate <=> AMP + Diphosphate + N-(L-Arginino)succinate (R01954, EC 6.3.4.5). Catalysed by argininosuccinate synthase: Weevi_0303.
8. N-(L-Arginino)succinate => L-Arginine + Fumarate. Reaction R01086. No gene is listed for this step.

Reaction sequence 10 (genes listed for only part of it)
1. 3-Phospho-D-glycerate <=> 3-Phosphonooxypyruvate. 3-Phospho-D-glycerate + NAD+ <=> 3-Phosphonooxypyruvate + NADH + H+ (R01513, EC 1.1.1.95). Catalysed by D-3-phosphoglycerate dehydrogenase / 2-oxoglutarate reductase: Weevi_0416, Weevi_1011.
2. 3-Phosphonooxypyruvate <=> O-Phospho-L-serine. O-Phospho-L-serine + 2-Oxoglutarate <=> 3-Phosphonooxypyruvate + L-Glutamate (R04173, EC 2.6.1.52). Catalysed by phosphoserine aminotransferase: Weevi_0417.
3. O-Phospho-L-serine => L-Serine. Reaction R00582. No gene is listed for this step.

Reaction sequence 11 (genes listed for only part of it)
1. D-Ribulose 5-phosphate + Formaldehyde <=> D-arabino-Hex-3-ulose 6-phosphate. Reaction R05338. No gene is listed for this step.
2. D-arabino-Hex-3-ulose 6-phosphate <=> D-Fructose 6-phosphate. Reaction R05339. No gene is listed for this step.
3. D-Fructose 6-phosphate <=> D-Fructose 1,6-bisphosphate. ATP + D-Fructose 6-phosphate <=> ADP + D-Fructose 1,6-bisphosphate (R00756, EC 2.7.1.11). Catalysed by 6-phosphofructokinase 1: Weevi_1531.
4. D-Fructose 1,6-bisphosphate <=> D-Glyceraldehyde 3-phosphate. D-Fructose 1,6-bisphosphate <=> Glycerone phosphate + D-Glyceraldehyde 3-phosphate (R01068, EC 4.1.2.13). Catalysed by fructose-bisphosphate aldolase, class II: Weevi_0668.

Further reactions
  L-Cystathionine => L-Homocysteine. L-Cystathionine + H2O <=> L-Homocysteine + Ammonia + Pyruvate (R01286, EC 4.4.1.13). Catalysed by cysteine-S-conjugate beta-lyase: Weevi_1152.
  L-Threonine => 2-Oxobutanoate. L-Threonine <=> 2-Oxobutanoate + Ammonia (R00996, EC 4.3.1.19). Catalysed by threonine dehydratase: Weevi_0075.
  L-Methionine => S-Adenosyl-L-methionine. Orthophosphate + Diphosphate + S-Adenosyl-L-methionine <=> ATP + L-Methionine + H2O (R00177, EC 2.5.1.6). Catalysed by S-adenosylmethionine synthetase: Weevi_0014.
  S-Adenosyl-L-homocysteine => S-Ribosyl-L-homocysteine. S-Adenosyl-L-homocysteine + H2O <=> S-Ribosyl-L-homocysteine + Adenine (R00194, EC 3.2.2.9). Catalysed by adenosylhomocysteine nucleosidase: Weevi_1595.
  N-Acetylornithine => L-Ornithine. N-Acetylornithine + H2O <=> Acetate + L-Ornithine (R00669, EC 3.5.1.16). Catalysed by acetylornithine deacetylase: Weevi_0307.
  Chorismate <=> Prephenate (R01715, EC 5.4.99.5). Catalysed by chorismate mutase: Weevi_1317.
  Phenylpyruvate => L-Phenylalanine. L-Phenylalanine + 2-Oxoglutarate <=> Phenylpyruvate + L-Glutamate (R00694, EC 2.6.1.1). Catalysed by aspartate aminotransferase: Weevi_1216, Weevi_1692.
  3-(4-Hydroxyphenyl)pyruvate => L-Tyrosine. L-Tyrosine + 2-Oxoglutarate <=> 3-(4-Hydroxyphenyl)pyruvate + L-Glutamate (R00734, EC 2.6.1.1). Catalysed by aspartate aminotransferase: Weevi_1216, Weevi_1692.
  L-Serine + L-Homocysteine => L-Cystathionine. L-Serine + L-Homocysteine <=> L-Cystathionine + H2O (R01290, EC 4.2.1.22). Catalysed by cystathionine beta-synthase: Weevi_0419, Weevi_1710.
  D-Ribose 5-phosphate => 5-Phospho-alpha-D-ribose 1-diphosphate. ATP + D-Ribose 5-phosphate <=> AMP + 5-Phospho-alpha-D-ribose 1-diphosphate (R01049, EC 2.7.6.1). Catalysed by ribose-phosphate pyrophosphokinase: Weevi_0881.
  1-(5-Phospho-D-ribosyl)-ATP => Phosphoribosyl-AMP. 1-(5-Phospho-D-ribosyl)-ATP + H2O <=> Phosphoribosyl-AMP + Diphosphate (R04035, EC 3.6.1.31). Catalysed by phosphoribosyl-AMP cyclohydrolase / phosphoribosyl-ATP pyrophosphohydrolase: Weevi_1628.
  Phosphoribosyl-AMP => 5-(5-Phospho-D-ribosylaminoformimino)-1-(5-phosphoribosyl)-imidazole-4-carboxamide. Phosphoribosyl-AMP + H2O <=> 5-(5-Phospho-D-ribosylaminoformimino)-1-(5-phosphoribosyl)-imidazole-4-carboxamide (R04037, EC 3.5.4.19). Catalysed by phosphoribosyl-AMP cyclohydrolase / phosphoribosyl-ATP pyrophosphohydrolase: Weevi_1628.
  L-Aspartate <=> Oxaloacetate. L-Aspartate + 2-Oxoglutarate <=> Oxaloacetate + L-Glutamate (R00355, EC 2.6.1.1). Catalysed by aspartate aminotransferase: Weevi_1216, Weevi_1692.
  L-Glutamate => L-Glutamine. ATP + L-Glutamate + Ammonia <=> ADP + Orthophosphate + L-Glutamine (R00253, EC 6.3.1.2). Catalysed by glutamine synthetase: Weevi_1214.
  Glycine <=> L-Serine. 5,10-Methylenetetrahydrofolate + Glycine + H2O <=> Tetrahydrofolate + L-Serine (R00945, EC 2.1.2.1). Catalysed by glycine hydroxymethyltransferase: Weevi_1303.
  L-Serine => Pyruvate. L-Serine <=> Pyruvate + Ammonia (R00220, EC 4.3.1.17, 4.3.1.19). Catalysed by L-serine dehydratase: Weevi_1731; threonine dehydratase: Weevi_0075.
  O-Phospho-L-serine => L-Cysteine. O-Phospho-L-serine + Hydrogen sulfide <=> L-Cysteine + Orthophosphate (R07274, EC 2.5.1.47). Catalysed by cysteine synthase: Weevi_1308.
  L-Phenylalanine => L-Tyrosine. Tetrahydrobiopterin + L-Phenylalanine + Oxygen <=> Dihydrobiopterin + L-Tyrosine + H2O (R01795, EC 1.14.16.1). Catalysed by phenylalanine-4-hydroxylase: Weevi_1706.
  L-Leucine <=> 4-Methyl-2-oxopentanoate. L-Leucine + 2-Oxoglutarate <=> 4-Methyl-2-oxopentanoate + L-Glutamate (R01090, EC 2.6.1.42). Catalysed by branched-chain amino acid aminotransferase: Weevi_0070, Weevi_1505, Weevi_1645.

Name of this pathway: Biosynthesis of amino acids - Weeksella virosa
KEGG pathway wvi01230
Class: Pathway map

Modules complete in this genome
  Valine/isoleucine biosynthesis, pyruvate => valine / 2-oxobutanoate => isoleucine (M00019)
  Cysteine biosynthesis, serine => cysteine (M00021)
  Tryptophan biosynthesis, chorismate => tryptophan (M00023)
  Citrate cycle, first carbon oxidation, oxaloacetate => 2-oxoglutarate (M00010)
  Glycolysis, core module involving three-carbon compounds (M00002)
  PRPP biosynthesis, ribose-5P => PRPP (M00005)
  Pentose phosphate pathway, non-oxidative phase, fructose-6P => ribose-5P (M00007)
  Isoleucine biosynthesis, threonine => 2-oxobutanoate => isoleucine (M00570)
